Butanoate metabolism in Shewanella baltica
Subsystem of Shewanella_baltica_S15_bc12_testmultiplegenomes (TheMEMOLab/SalmonMicrobialGenomeAtlas_SMGA), a genome-scale metabolic model of Shewanella baltica. It holds 7 reactions and 8 genes.

- (S)-3-hydroxybutanoyl-CoA(4-) <=> (R)-3-hydroxybutanoyl-CoA(4-) in the cytosol. (S)-3-Hydroxybutanoyl-coa[c] 3-epimerase, encoded by Shewanella_baltica_S15_bc12__testmultiplegenomes.RAST.CDS.18 or Shewanella_baltica_S15_bc12__testmultiplegenomes.RAST.CDS.2870.
- FAD + glutaryl-CoA(5-) + H+ => crotonoyl-CoA(4-) + CO2 + FADH2 in the cytosol. glutaryl-CoA dehydrogenase, encoded by Shewanella_baltica_S15_bc12__testmultiplegenomes.RAST.CDS.2153.
- crotonoyl-CoA(4-) + H+ + NADH <=> Butanoyl-CoA + NAD+ in the cytosol. acyl-CoA dehydrogenase (butanoyl-CoA) (EC 1.3.1.44, 1.3.1.9, 1.3.99.2), encoded by Shewanella_baltica_S15_bc12__testmultiplegenomes.RAST.CDS.1640.
- Butanoyl-CoA + FAD => crotonoyl-CoA(4-) + FADH2 in the cytosol. acyl-CoA dehydrogenase (butanoyl-CoA), encoded by Shewanella_baltica_S15_bc12__testmultiplegenomes.RAST.CDS.2153 or Shewanella_baltica_S15_bc12__testmultiplegenomes.RAST.CDS.2363.
- Hydroxymethylglutaryl-CoA => Acetoacetate + Acetyl-CoA in the cytosol. Hydroxymethylglutaryl-CoA lyase (EC 4.1.3.4), encoded by Shewanella_baltica_S15_bc12__testmultiplegenomes.RAST.CDS.3004.
- H2O + NAD+ + Succinic semialdehyde <=> 2 H+ + NADH + Succinate in the cytosol. succinate-semialdehyde dehydrogenase (NAD), reversible, encoded by Shewanella_baltica_S15_bc12__testmultiplegenomes.RAST.CDS.3529.
- H2O + NADP+ + Succinic semialdehyde <=> 2 H+ + NADPH + Succinate in the cytosol. succinate-semialdehyde dehydrogenase (NADP), reversible, encoded by Shewanella_baltica_S15_bc12__testmultiplegenomes.RAST.CDS.3332.

Genes: Shewanella_baltica_S15_bc12__testmultiplegenomes.RAST.CDS.18, Shewanella_baltica_S15_bc12__testmultiplegenomes.RAST.CDS.2870, Shewanella_baltica_S15_bc12__testmultiplegenomes.RAST.CDS.1640, Shewanella_baltica_S15_bc12__testmultiplegenomes.RAST.CDS.2153, Shewanella_baltica_S15_bc12__testmultiplegenomes.RAST.CDS.2363, Shewanella_baltica_S15_bc12__testmultiplegenomes.RAST.CDS.3004, Shewanella_baltica_S15_bc12__testmultiplegenomes.RAST.CDS.3529, Shewanella_baltica_S15_bc12__testmultiplegenomes.RAST.CDS.3332